Phenylpropanoid biosynthesis in an organism or community that the file does not name
Subsystem of S44_minglc_871_04-11-2021 (andreas-wagner-uzh/community-assembly-2022), a genome-scale metabolic model of an organism or community that the file does not name. It holds 8 reactions.
The model file names no subsystems; reactions are grouped by the subsystem or pathway that their identifiers have in BiGG, VMH, KEGG or MetaCyc, so a group may be only a fragment of its pathway.

reaction | equation | compartment | EC | gene rule | PMID
R04342: trans-5-O-(4-coumaroyl)-D-quinate,NADPH:oxygen oxidoreductase | NADPH + O2 + H+ + p-Coumaroyl quinic acid → H2O + NADP + Chlorogenate | cytosol | - | - | -
R03366: S-Adenosyl-L-methionine:3,4-dihydroxy-trans-cinnamate | S-Adenosyl-L-methionine + Caffeate → S-Adenosyl-homocysteine + Ferulate | cytosol | - | - | -
R02194: Ferulate:CoA ligase (AMP-forming) | ATP + CoA + Ferulate → PPi + AMP + Feruloyl-CoA | cytosol | - | - | -
R08815: trans-cinnamate,NADPH:oxygen oxidoreductase (4-hydroxylating) | NADPH + O2 + H+ + Cinnamoyl-CoA → H2O + NADP + 4-Coumaroyl-CoA | cytosol | - | - | -
R02416: 4-Coumaroyl-CoA:shikimate O-(hydroxycinnamoyl)transferase | 4-Coumaroyl-CoA + skm → CoA + 4-Coumaroylshikimate | cytosol | - | - | -
R06582: trans-5-O-(4-coumaroyl)-D-shikimate,NADPH:oxygen oxidoreductase | NADPH + O2 + H+ + 4-Coumaroylshikimate → H2O + NADP + 5-O-Caffeoylshikimic acid | cytosol | - | - | -
R06574: caffeic aldehyde:3,4-dihydroxy-trans-cinnamate 3-O-methyltransferase | S-Adenosyl-L-methionine + Caffeyl aldehyde → S-Adenosyl-homocysteine + Ferulaldehyde | cytosol | - | - | -
R05701: Coniferyl aldehyde:NADP oxidoreductase | H2O + NADP + Ferulaldehyde → NADPH + H+ + Ferulate | cytosol | - | - | -